Peptide metabolism in Streptococcus agalactiae GB00887
Subsystem of AGORA2 Streptococcus agalactiae GB00887, a genome-scale metabolic model of Streptococcus agalactiae GB00887, version 2.01. It holds 18 reactions and 3 genes.

reaction | equation | compartment | EC | gene rule | PMID
Hydrolysis of L-alanyl-L-aspartate | L-alanyl-L-aspartate + Water ⇌ L-alanine + L-aspartate | cytosol | 3.4.11.23 | (QOR44_RS04050 [WP_000631567.1] or SAG0345_RS118005) or SAG0345_RS114200 | -
Hydrolysis of L-alanyl-L-glutamine | L-alanyl-L-glutamine + Water ⇌ L-alanine + L-glutamine | cytosol | 3.4.11.23 | (QOR44_RS04050 [WP_000631567.1] or SAG0345_RS118005) or SAG0345_RS114200 | -
Hydrolysis of L-alanyl-L-glutamate | L-alanyl-L-glutamate + Water ⇌ L-alanine + L-glutamate | cytosol | 3.4.11.23 | (SAG0345_RS118005 or QOR44_RS04050 [WP_000631567.1]) or SAG0345_RS114200 | -
Hydrolysis of L-alanylglycine | L-alanylglycine + Water ⇌ L-alanine + Glycine | cytosol | 3.4.11.23 | (QOR44_RS04050 [WP_000631567.1] or SAG0345_RS118005) or SAG0345_RS114200 | -
Hydrolysis of L-alanyl-L-histidine | L-alanyl-L-histidine + Water ⇌ L-alanine + L-histidine | cytosol | 3.4.11.23 | (QOR44_RS04050 [WP_000631567.1] or SAG0345_RS118005) or SAG0345_RS114200 | -
Hydrolysis of L-alanyl-L-leucine | L-alanyl-L-leucine + Water ⇌ L-alanine + L-leucine | cytosol | 3.4.11.23 | (SAG0345_RS118005 or QOR44_RS04050 [WP_000631567.1]) or SAG0345_RS114200 | -
Hydrolysis of L-alanyl-L-threonine | L-alanyl-L-threonine + Water ⇌ L-alanine + L-threonine | cytosol | 3.4.11.23 | (QOR44_RS04050 [WP_000631567.1] or SAG0345_RS118005) or SAG0345_RS114200 | -
Hydrolysis of L-methionyl-L-alanine | Water + L-methionyl-L-alanine ⇌ L-alanine + L-methionine | cytosol | 3.4.11.23 | (SAG0345_RS118005 or QOR44_RS04050 [WP_000631567.1]) or SAG0345_RS114200 | -
Hydrolysis of Glycyl-L-methionine | Glycyl-L-methionine + Water ⇌ Glycine + L-methionine | cytosol | 3.4.11.23 | (SAG0345_RS118005 or QOR44_RS04050 [WP_000631567.1]) or SAG0345_RS114200 | -
Hydrolysis of Glycyl-L-asparagine | Glycyl-L-asparagine + Water ⇌ L-asparagine + Glycine | cytosol | 3.4.11.23 | (SAG0345_RS118005 or QOR44_RS04050 [WP_000631567.1]) or SAG0345_RS114200 | -
Hydrolysis of Glycyl-L-aspartate | Glycyl-L-aspartate + Water ⇌ L-aspartate + Glycine | cytosol | 3.4.11.23 | (QOR44_RS04050 [WP_000631567.1] or SAG0345_RS118005) or SAG0345_RS114200 | -
Hydrolysis of Glycyl-L-glutamine | Glycyl-L-glutamine + Water ⇌ L-glutamine + Glycine | cytosol | 3.4.11.23 | (SAG0345_RS118005 or QOR44_RS04050 [WP_000631567.1]) or SAG0345_RS114200 | -
Hydrolysis of Glycyl-L-glutamate | Glycyl-L-glutamate + Water ⇌ L-glutamate + Glycine | cytosol | 3.4.11.23 | (QOR44_RS04050 [WP_000631567.1] or SAG0345_RS118005) or SAG0345_RS114200 | -
Hydrolysis of Glycylleucine | Glycylleucine + Water ⇌ Glycine + L-leucine | cytosol | 3.4.11.2 | (SAG0345_RS118005 or QOR44_RS04050 [WP_000631567.1]) or SAG0345_RS114200 | -
Hydrolysis of Glycylphenylalanine | Glycylphenylalanine + Water ⇌ Glycine + L-phenylalanine | cytosol | 3.4.11.2 | (SAG0345_RS118005 or QOR44_RS04050 [WP_000631567.1]) or SAG0345_RS114200 | -
Hydrolysis of Prolylglycine | Glycylproline + Water ⇌ Glycine + L-proline | cytosol | 3.4.13.18 | (SAG0345_RS118005 or QOR44_RS04050 [WP_000631567.1]) or SAG0345_RS114200 | -
Hydrolysis of Glycyl-L-tyrosine | Glycyl-L-tyrosine + Water ⇌ Glycine + L-tyrosine | cytosol | 3.4.11.23 | (SAG0345_RS118005 or QOR44_RS04050 [WP_000631567.1]) or SAG0345_RS114200 | -
Gly-Cys aminopeptidase | Gly-Cys + Water → L-cysteine + Glycine | cytosol | - | (SAG0345_RS118005 or QOR44_RS04050 [WP_000631567.1]) or SAG0345_RS114200 | -